One subsystem of Phycisphaera-mikurensis (paromita98/RECONSTRUCTION-OF-GENOME-SCALE-METABOLIC-MODEL), a genome-scale metabolic model of Phycisphaera mikurensis: 62 reactions and 5 genes.

1. Dodecanoyl-[acyl-carrier protein]:malonyl-CoA C-acyltransferase(decarboxylating, oxoacyl- and enoyl-reducing), EC 1.3.1.9
   H+ + NADH + (2E)-Dodecenoyl-[acp] → NAD + Dodecanoyl-ACP  (cytosol)
   Genes: NC_017080_1_2467609_2466803

2. dodecanoyl-[acyl-carrier-protein]:malonyl-[acyl-carrier-protein] C-acyltransferase (decarboxylating), EC 2.3.1.179, 2.3.1.41
   H+ + Dodecanoyl-ACP + Malonyl-acyl-carrierprotein- → CO2 + 3-oxotetradecanoyl-acp + ACP  (cytosol)
   Genes: NC_017080_1_2032234_2031251 or NC_017080_1_2698857_2697613 or NC_017080_1_347468_346191

3. (3R)-3-Hydroxytetradecanoyl-[acyl-carrier-protein]:NADP+ oxidoreductase, EC 1.1.1.100
   NADP + HMA ⇌ H+ + NADPH + 3-oxotetradecanoyl-acp  (cytosol)
   Genes: NC_017080_1_2700291_2699545

4. (3R)-3-Hydroxybutanoyl-[acyl-carrier-protein] hydro-lyase, EC 4.2.1.59, 4.2.1.58, 4.2.1.60, 4.2.1.61
   (R)-3-Hydroxybutanoyl-[acyl-carrier protein] → H2O + But-2-enoyl-[acyl-carrier protein]  (cytosol)

5. Butyryl-[acyl-carrier protein]:malonyl-CoA C-acyltransferase(decarboxylating, oxoacyl- and enoyl-reducing), EC 1.3.1.9
   H+ + NADH + But-2-enoyl-[acyl-carrier protein] → NAD + Butyryl-ACP  (cytosol)
   Genes: NC_017080_1_2467609_2466803

6. butyryl-[acyl-carrier protein]:malonyl-[acyl-carrier-protein] C-acyltransferase (decarboxylating), EC 2.3.1.179, 2.3.1.41
   H+ + Butyryl-ACP + Malonyl-acyl-carrierprotein- → CO2 + 3-Oxohexanoyl-[acp] + ACP  (cytosol)
   Genes: NC_017080_1_2032234_2031251 or NC_017080_1_2698857_2697613 or NC_017080_1_347468_346191

7. (3R)-3-Hydroxyhexanoyl-[acyl-carrier-protein]:NADP+ oxidoreductase, EC 1.1.1.100
   NADP + D-3-Hydroxyhexanoyl-[acp] ⇌ H+ + NADPH + 3-Oxohexanoyl-[acp]  (cytosol)
   Genes: NC_017080_1_2700291_2699545

8. 3-hydroxyacyl-[acyl-carrier-protein] dehydratase (n-C4:0), EC 4.2.1.59, 4.2.1.58, 4.2.1.60, 4.2.1.61
   (R)-3-Hydroxyacyl-[acyl-carrier protein] ⇌ H2O + But-2-enoyl-[acyl-carrier protein]  (cytosol)

9. (3R)-3-Hydroxybutanoyl-[acyl-carrier-protein] hydro-lyase, EC 2.3.1.86
   D-3-Hydroxyhexanoyl-[acp] ⇌ H2O + (2E)-Hexenoyl-[acp]  (cytosol)

10. Hexanoyl-[acyl-carrier protein]:malonyl-CoA C-acyltransferase(decarboxylating, oxoacyl- and enoyl-reducing), EC 1.3.1.9
   H+ + NADH + (2E)-Hexenoyl-[acp] → NAD + Hexanoyl-ACP  (cytosol)
   Genes: NC_017080_1_2467609_2466803

11. hexanoyl-[acyl-carrier protein]:malonyl-[acyl-carrier-protein] C-acyltransferase (decarboxylating), EC 2.3.1.179, 2.3.1.41
   H+ + Hexanoyl-ACP + Malonyl-acyl-carrierprotein- → CO2 + 3-oxooctanoyl-acp + ACP  (cytosol)
   Genes: NC_017080_1_2032234_2031251 or NC_017080_1_2698857_2697613 or NC_017080_1_347468_346191

12. (3R)-3-Hydroxyoctanoyl-[acyl-carrier-protein]:NADP+ oxidoreductase, EC 1.1.1.100
   NADP + (R)-3-Hydroxyoctanoyl-[acyl-carrier protein] ⇌ H+ + NADPH + 3-oxooctanoyl-acp  (cytosol)
   Genes: NC_017080_1_2700291_2699545

13. Hexanoyl-[acyl-carrier protein]:oxoacyl- and enoyl-reducing and thioester-hydrolysing), EC 2.3.1.86, 2.3.1.85
   H+ + NADPH + (2E)-Hexenoyl-[acp] → NADP + Hexanoyl-ACP  (cytosol)

14. (3R)-3-Hydroxypalmitoyl-[acyl-carrier-protein] hydro-lyase, EC 2.3.1.86
   R-3-hydroxypalmitoyl-acyl-carrierprotein- ⇌ H2O + (2E)-Hexadecenoyl-[acp]  (cytosol)

15. Hexadecanoyl-[acyl-carrier protein]:malonyl-CoA C-acyltransferase(decarboxylating, oxoacyl- and enoyl-reducing), EC 1.3.1.9
   H+ + NADH + (2E)-Hexadecenoyl-[acp] → NAD + hexadecanoyl-acp  (cytosol)
   Genes: NC_017080_1_2467609_2466803

16. trans hexadecenoyl-[acp] reductase, EC 1.3.1.9
   H+ + NADH + (2E)-Hexadecenoyl-[acp] → NAD + Palmitoyl-ACP  (cytosol)
   Genes: NC_017080_1_2467609_2466803

17. 3-oxoacyl-[acyl-carrier-protein] synthase (n-C18:0), EC 2.3.1.179, 2.3.1.41
   H+ + Malonyl-acyl-carrierprotein- + Palmitoyl-ACP → CO2 + ACP + 3-Oxooctadecanoyl-[acyl-carrier protein]  (cytosol)
   Genes: NC_017080_1_2698857_2697613 or NC_017080_1_347468_346191

18. 3-oxoacyl-[acyl-carrier-protein] reductase (n-C18:0), EC 1.1.1.100
   H+ + NADPH + 3-Oxooctadecanoyl-[acyl-carrier protein] ⇌ NADP + R-3-Hydroxyoctadecanoyl-acyl-carrierprotein-  (cytosol)
   Genes: NC_017080_1_2700291_2699545

19. 3-hydroxyacyl-[acyl-carrier-protein] dehydratase (n-C18:0), EC 4.2.1.59, 4.2.1.58, 4.2.1.60, 4.2.1.61
   R-3-Hydroxyoctadecanoyl-acyl-carrierprotein- → H2O + trans-octadec-2-enoyl-[acyl-carrier protein]  (cytosol)

20. trans hexadecenoyl-[acp] reductase (NADPH, B-specific), EC 1.3.1.39, 1.3.1.10
   H+ + NADPH + (2E)-Hexadecenoyl-[acp] ⇌ NADP + Palmitoyl-ACP  (cytosol)

21. (3R)-3-Hydroxybutanoyl-[acyl-carrier-protein] hydro-lyase, EC 2.3.1.86
   (R)-3-Hydroxyoctanoyl-[acyl-carrier protein] → H2O + (2E)-Octenoyl-[acp]  (cytosol)

22. Octanoyl-[acyl-carrier protein]:malonyl-CoA C-acyltransferase(decarboxylating, oxoacyl- and enoyl-reducing), EC 1.3.1.9
   H+ + NADH + (2E)-Octenoyl-[acp] → NAD + Octanoyl-ACP  (cytosol)
   Genes: NC_017080_1_2467609_2466803

23. Octanoyl-[acyl-carrier protein]:malonyl-[acyl-carrier-protein] C-acyltransferase (decarboxylating), EC 2.3.1.179, 2.3.1.41
   H+ + Octanoyl-ACP + Malonyl-acyl-carrierprotein- → CO2 + 3-oxodecanoyl-acp + ACP  (cytosol)
   Genes: NC_017080_1_2032234_2031251 or NC_017080_1_2698857_2697613 or NC_017080_1_347468_346191

24. (3R)-3-Hydroxydecanoyl-[acyl-carrier-protein]:NADP+ oxidoreductase, EC 1.1.1.100
   H+ + NADPH + 3-oxodecanoyl-acp → NADP + (R)-3-Hydroxydecanoyl-[acyl-carrier protein]  (cytosol)
   Genes: NC_017080_1_2700291_2699545

25. (3R)-3-Hydroxybutanoyl-[acyl-carrier-protein] hydro-lyase, EC 2.3.1.86
   (R)-3-Hydroxydecanoyl-[acyl-carrier protein] ⇌ H2O + (2E)-Decenoyl-[acp]  (cytosol)

26. Decanoyl-[acyl-carrier protein]:malonyl-CoA C-acyltransferase(decarboxylating, oxoacyl- and enoyl-reducing), EC 1.3.1.9
   H+ + NADH + (2E)-Decenoyl-[acp] → NAD + Decanoyl-ACP  (cytosol)
   Genes: NC_017080_1_2467609_2466803

27. Decanoyl-[acyl-carrier protein]:malonyl-[acyl-carrier-protein] C-acyltransferase (decarboxylating), EC 2.3.1.179, 2.3.1.41
   H+ + Decanoyl-ACP + Malonyl-acyl-carrierprotein- → CO2 + 3-oxododecanoyl-acp + ACP  (cytosol)
   Genes: NC_017080_1_2032234_2031251 or NC_017080_1_2698857_2697613 or NC_017080_1_347468_346191

28. (3R)-3-Hydroxydodecanoyl-[acyl-carrier-protein]:NADP+ oxidoreductase, EC 1.1.1.100
   NADP + D-3-Hydroxydodecanoyl-[acp] ⇌ H+ + NADPH + 3-oxododecanoyl-acp  (cytosol)
   Genes: NC_017080_1_2700291_2699545

29. Octanoyl-[acyl-carrier protein]:malonyl-CoA C-acyltransferase(decarboxylating, oxoacyl- and enoyl-reducing and thioester-hydrolysing), EC 2.3.1.86, 2.3.1.85
   H+ + NADPH + (2E)-Octenoyl-[acp] → NADP + Octanoyl-ACP  (cytosol)

30. (3R)-3-Hydroxypalmitoyl-[acyl-carrier-protein] hydro-lyase, EC 2.3.1.86
   HMA ⇌ H2O + (2E)-Tetradecenoyl-[acp]  (cytosol)

31. Tetradecanoyl-[acyl-carrier protein]:malonyl-CoA C-acyltransferase(decarboxylating, oxoacyl- and enoyl-reducing), EC 1.3.1.9
   H+ + NADH + (2E)-Tetradecenoyl-[acp] → NAD + Myristoyl-ACP  (cytosol)
   Genes: NC_017080_1_2467609_2466803

32. Tetradecanoyl-[acyl-carrier protein]:malonyl-[acyl-carrier-protein] C-acyltransferase (decarboxylating), EC 2.3.1.179, 2.3.1.41
   H+ + Myristoyl-ACP + Malonyl-acyl-carrierprotein- → CO2 + 3-oxohexadecanoyl-acp + ACP  (cytosol)
   Genes: NC_017080_1_2032234_2031251 or NC_017080_1_2698857_2697613 or NC_017080_1_347468_346191

33. (3R)-3-Hydroxypalmitoyl-[acyl-carrier-protein]:NADP+ oxidoreductase, EC 1.1.1.100
   NADP + R-3-hydroxypalmitoyl-acyl-carrierprotein- ⇌ H+ + NADPH + 3-oxohexadecanoyl-acp  (cytosol)
   Genes: NC_017080_1_2700291_2699545

34. (3R)-3-Hydroxybutanoyl-[acyl-carrier protein]:NADP+ oxidoreductase, EC 1.1.1.100
   NADP + (R)-3-Hydroxybutanoyl-[acyl-carrier protein] ⇌ H+ + NADPH + Acetoacetyl-ACP  (cytosol)
   Genes: NC_017080_1_2700291_2699545

35. Dodecanoyl-[acyl-carrier protein]: malonyl-CoA C-acyltransferase(decarboxylating, oxoacyl- and enoyl-reducing and thioester-hydrolysing), EC 2.3.1.86, 2.3.1.85
   H+ + NADPH + (2E)-Dodecenoyl-[acp] → NADP + Dodecanoyl-ACP  (cytosol)

36. acyl-[acyl-carrier-protein]:NAD+ oxidoreductase, EC 1.3.1.9
   H+ + NADH + trans-2,3-Dehydroacyl-[acyl-carrier protein] → NAD + Acyl-[acyl-carrier protein]  (cytosol)
   Genes: NC_017080_1_2467609_2466803

37. Acyl-[acyl-carrier protein]:NADP+ oxidoreductase (A-specific), EC 1.3.1.39, 1.3.1.10
   H+ + NADPH + trans-2,3-Dehydroacyl-[acyl-carrier protein] → NADP + Acyl-[acyl-carrier protein]  (cytosol)

38. (3R)-3-Hydroxypalmitoyl-[acyl-carrier protein] hydro-lyase, EC 4.2.1.59, 4.2.1.58, 4.2.1.60, 4.2.1.61
   R-3-hydroxypalmitoyl-acyl-carrierprotein- ⇌ H2O + 2-Hexadecenoyl-[acyl-carrier protein]  (cytosol)

39. rxn07579, EC 1.3.1.9
   H+ + NADH + (2E)-Octadecenoyl-[acp] → NAD + Stearoyl-[acyl-carrier protein]  (cytosol)
   Genes: NC_017080_1_2467609_2466803

40. 3-oxoacyl-[acyl-carrier-protein] synthase (n-C12:1), EC 2.3.1.179, 2.3.1.41
   H+ + Malonyl-acyl-carrierprotein- + cis-dec-3-enoyl-[acyl-carrier protein] → CO2 + ACP + 3-oxo-cis-dodec-5-enoyl-[acyl-carrier protein]  (cytosol)
   Genes: NC_017080_1_2698857_2697613 or NC_017080_1_347468_346191

41. 3-oxoacyl-[acyl-carrier-protein] reductase (n-C12:1), EC 1.1.1.100
   H+ + NADPH + 3-oxo-cis-dodec-5-enoyl-[acyl-carrier protein] ⇌ NADP + (R)-3-hydroxy-cis-dodec-5-enoyl-[acyl-carrier protein]  (cytosol)
   Genes: NC_017080_1_2700291_2699545

42. 3-hydroxyacyl-[acyl-carrier-protein] dehydratase (n-C12:1), EC 4.2.1.59, 4.2.1.58, 4.2.1.60, 4.2.1.61
   (R)-3-hydroxy-cis-dodec-5-enoyl-[acyl-carrier protein] → H2O + trans-3-cis-5-dodecenoyl-[acyl-carrier protein]  (cytosol)

43. enoyl-[acyl-carrier-protein] reductase (NADH) (n-C12:1), EC 1.3.1.9
   H+ + NADH + trans-3-cis-5-dodecenoyl-[acyl-carrier protein] ⇌ NAD + cis-dodec-5-enoyl-[acyl-carrier protein]  (cytosol)
   Genes: NC_017080_1_2467609_2466803

44. 3-oxoacyl-[acyl-carrier-protein] synthase (n-C14:1), EC 2.3.1.179, 2.3.1.41
   H+ + Malonyl-acyl-carrierprotein- + cis-dodec-5-enoyl-[acyl-carrier protein] → CO2 + ACP + 3-oxo-cis-myristol-7-eoyl-[acyl-carrier protein]  (cytosol)
   Genes: NC_017080_1_2698857_2697613 or NC_017080_1_347468_346191

45. 3-oxoacyl-[acyl-carrier-protein] reductase (n-C14:1), EC 1.1.1.100
   H+ + NADPH + 3-oxo-cis-myristol-7-eoyl-[acyl-carrier protein] ⇌ NADP + (R)-3-hydroxy-cis-myristol-7-eoyl-[acyl-carrier protein]  (cytosol)
   Genes: NC_017080_1_2700291_2699545

46. 3-hydroxyacyl-[acyl-carrier-protein] dehydratase (n-C14:1), EC 4.2.1.59, 4.2.1.58, 4.2.1.60, 4.2.1.61
   (R)-3-hydroxy-cis-myristol-7-eoyl-[acyl-carrier protein] → H2O + trans-3-cis-7-myristoleoyl-[acyl-carrier protein]  (cytosol)

47. enoyl-[acyl-carrier-protein] reductase (NADH) (n-C14:1), EC 1.3.1.9
   H+ + NADH + trans-3-cis-7-myristoleoyl-[acyl-carrier protein] ⇌ NAD + Tetradecenoyl-ACP  (cytosol)
   Genes: NC_017080_1_2467609_2466803

48. 3-oxoacyl-[acyl-carrier-protein] synthase (n-C16:1), EC 2.3.1.179, 2.3.1.41
   H+ + Malonyl-acyl-carrierprotein- + Tetradecenoyl-ACP → CO2 + ACP + 3-oxo-cis-palm-9-eoyl-[acyl-carrier protein]  (cytosol)
   Genes: NC_017080_1_2698857_2697613 or NC_017080_1_347468_346191

49. 3-oxoacyl-[acyl-carrier-protein] reductase (n-C16:1), EC 1.1.1.100
   H+ + NADPH + 3-oxo-cis-palm-9-eoyl-[acyl-carrier protein] ⇌ NADP + (R)-3-hydroxy-cis-palm-9-eoyl-[acyl-carrier protein]  (cytosol)
   Genes: NC_017080_1_2700291_2699545

50. 3-hydroxyacyl-[acyl-carrier-protein] dehydratase (n-C16:1), EC 4.2.1.59, 4.2.1.58, 4.2.1.60, 4.2.1.61
   (R)-3-hydroxy-cis-palm-9-eoyl-[acyl-carrier protein] → H2O + trans-3-cis-9-palmitoleoyl-[acyl-carrier protein]  (cytosol)

51. enoyl-[acyl-carrier-protein] reductase (NADH) (n-C16:1), EC 1.3.1.9
   H+ + NADH + trans-3-cis-9-palmitoleoyl-[acyl-carrier protein] ⇌ NAD + Hexadecenoyl-ACP  (cytosol)
   Genes: NC_017080_1_2467609_2466803

52. 3-oxoacyl-[acyl-carrier-protein] synthase (n-C18:1), EC 2.3.1.179, 2.3.1.41
   H+ + Malonyl-acyl-carrierprotein- + Hexadecenoyl-ACP → CO2 + ACP + 3-oxo-cis-vacc-11-enoyl-[acyl-carrier protein]  (cytosol)
   Genes: NC_017080_1_2698857_2697613 or NC_017080_1_347468_346191

53. 3-oxoacyl-[acyl-carrier-protein] reductase (n-C18:1), EC 1.1.1.100
   H+ + NADPH + 3-oxo-cis-vacc-11-enoyl-[acyl-carrier protein] ⇌ NADP + (R)-3-hydroxy-cis-vacc-11-enoyl-[acyl-carrier protein]  (cytosol)
   Genes: NC_017080_1_2700291_2699545

54. 3-hydroxyacyl-[acyl-carrier-protein] dehydratase (n-C18:1), EC 4.2.1.59, 4.2.1.58, 4.2.1.60, 4.2.1.61
   (R)-3-hydroxy-cis-vacc-11-enoyl-[acyl-carrier protein] → H2O + trans-3-cis-11-vacceoyl-[acyl-carrier protein]  (cytosol)

55. enoyl-[acyl-carrier-protein] reductase (NADH) (n-C18:1), EC 1.3.1.9
   H+ + NADH + trans-3-cis-11-vacceoyl-[acyl-carrier protein] ⇌ NAD + Octadecenoyl-ACP  (cytosol)
   Genes: NC_017080_1_2467609_2466803

56. b-ketoacyl synthetase (Iso-C14:0), EC 2.3.1.179, 2.3.1.41
   12 H+ + 8 NADPH + 4 Malonyl-acyl-carrierprotein- + Iso-C6:0 ACP → 4 CO2 + 4 H2O + 8 NADP + 4 ACP + Iso-C14:0 ACP  (cytosol)
   Genes: NC_017080_1_2698857_2697613 or NC_017080_1_347468_346191

57. b-ketoacyl synthetase (Iso-C15:0), EC 2.3.1.179, 2.3.1.41
   12 H+ + 8 NADPH + 4 Malonyl-acyl-carrierprotein- + Iso-C7:0 ACP → 4 CO2 + 4 H2O + 8 NADP + 4 ACP + iso-C15:0 ACP  (cytosol)
   Genes: NC_017080_1_2698857_2697613 or NC_017080_1_347468_346191

58. b-ketoacyl synthetase (C15:0), EC 2.3.1.179, 2.3.1.41
   15 H+ + 10 NADPH + 5 Malonyl-acyl-carrierprotein- + Fatty Acid (n-C5:0 ACP) → 5 CO2 + 5 H2O + 10 NADP + 5 ACP + pentadecanoyl-ACP (n-C15:0ACP)  (cytosol)
   Genes: NC_017080_1_2698857_2697613 or NC_017080_1_347468_346191

59. b-ketoacyl synthetase (Iso-C16:0), EC 2.3.1.179, 2.3.1.41
   15 H+ + 10 NADPH + 5 Malonyl-acyl-carrierprotein- + Iso-C6:0 ACP → 5 CO2 + 5 H2O + 10 NADP + 5 ACP + Iso-C16:0 ACP  (cytosol)
   Genes: NC_017080_1_2698857_2697613 or NC_017080_1_347468_346191

60. b-ketoacyl synthetase (C17:0), EC 2.3.1.179, 2.3.1.41
   18 H+ + 12 NADPH + 6 Malonyl-acyl-carrierprotein- + Fatty Acid (n-C5:0 ACP) → 6 CO2 + 6 H2O + 12 NADP + 6 ACP + heptadecanoyl-ACP (n-C17:0ACP)  (cytosol)
   Genes: NC_017080_1_2698857_2697613 or NC_017080_1_347468_346191

61. MALONYL-ACPDECARBOX-RXN, EC 2.3.1.179, 2.3.1.41
   H+ + Malonyl-acyl-carrierprotein- → CO2 + Acetyl-ACP  (cytosol)
   Genes: NC_017080_1_2698857_2697613 or NC_017080_1_347468_346191

62. Acyl-[acyl-carrier-protein]:malonyl-[acyl-carrier-protein] C-acyltransferase (decarboxylating), EC 2.3.1.179, 2.3.1.41
   H+ + Malonyl-acyl-carrierprotein- + Acetyl-ACP → CO2 + Acetoacetyl-ACP + ACP  (cytosol)
   Genes: NC_017080_1_2032234_2031251 or NC_017080_1_2698857_2697613 or NC_017080_1_347468_346191

Subsystem: fatty acid elongation -- saturated